Organism: Saccharomyces cerevisiae
Category: Metabolic

## Summary
The biosynthesis of cardiolipin (CL) begins in the endoplasmic reticulum. Glycerone phosphate interacts with an NADPH resulting in the release of NADP and glycerol 3-phosphate. Glycerol 3-phosphate reacts with glycerol-3-phosphate O-acyltransferase resulting in the release of 1-acyl-sn-glycerol 3-phosphate (lysophosphatidic acid or LysoPA). The resulting compound reacts with an acyl-CoA via lysophosphatidate acyltransferase, resulting in the release of a phosphatidic acid (PA or 1,2-diacyl-sn-glycerol 3-phosphate). Phosphatidic acid is transported to the mitochondrial outer membrane. Once in, it gets transported into the mitochondrial inner membrane. The phosphatidic acid reacts with cytidine triphosphate through a phosphatidate cytidyltransferase resulting in the release of a CDP-diacylglycerol (CDP-DG). The resulting compound reacts with a glycerol 3-phosphate through a CDP-diacylglycerol-glycerol-3-phosphate 3-phosphatidyltransferase resulting in the release of cytidine monophosphate and phosphatidylglycerophosphate (PGP). PGP reacts with phosphatidylglycerophosphatase GEP4 resulting in the release of phosphatidylglycerol (PG). PG reacts with a CDP-DG through a cardiolipin synthase resulting in the release of CL and cytidine monophosphate. Cardiolipin remodelling begins with the removal of an acyl chain to form 1-monolysocardiolipin (1-MLCL) via the lipase Cld1p. This is followed by the enzyme Taz1p transferring an acyl chain from a phospholipid (e.g. phosphatidylcholine) to reform cardiolipin.

## Reactions
1. Hydrogen Ion + Glycerone phosphate + NADPH => NADP + Glycerol 3-phosphate
2. (2E)-Hexadecenoyl-CoA + Glycerol 3-phosphate => Coenzyme A + 1-palmitoylglycerol 3-phosphate; catalyst: Glycerol-3-phosphate O-acyltransferase (GPT2, SCT1)
3. Palmityl-CoA + 1-palmitoylglycerol 3-phosphate => Coenzyme A + PA(12:0/12:0); catalyst: oleoyl-CoA: lysophosphatidate acyltransferase (LOA1, ALE1, TGL4, SLC1, TGL5)
4. Transport: PA(12:0/12:0) [Endoplasmic Reticulum] => PA(12:0/12:0) [Mitochondrial Outer Membrane]; transporter: ERMES COMPLEX (MMM1, MDM12, MDM10, MDM34)
5. Transport: PA(12:0/12:0) [Mitochondrial Outer Membrane] => PA(12:0/12:0) [Inner Membrane]; transporter: Ups1/Mdm35p heterodimer (UPS1, MDM35)
6. Cytidine triphosphate + Hydrogen Ion + PA(12:0/12:0) => CDP-DG(12:0/12:0) + Pyrophosphate; catalyst: Phosphatidate cytidylyltransferase (CDS1, TAM41); EC 2.7.7.41
7. CDP-DG(12:0/12:0) + Glycerol 3-phosphate => Cytidine monophosphate + PGP(12:0/12:0) + Hydrogen Ion; catalyst: CDP-diacylglycerol--glycerol-3-phosphate 3-phosphatidyltransferase (PGS1); EC 2.7.8.5
8. Water + PGP(12:0/12:0) => PG(12:0/12:0) + Phosphate; catalyst: Phosphatidylglycerophosphatase GEP4, mitochondrial (GEP4); EC 3.1.3.27
9. PG(12:0/12:0) + CDP-DG(18:1(11Z)/22:1(9Z)) => Cytidine monophosphate + CL(12:0/12:0/18:1(11Z)/22:1(9Z)) + Hydrogen Ion; catalyst: Cardiolipin synthase (CMP-forming) (CRD1); EC 2.7.8.41
10. CL(12:0/12:0/18:1(11Z)/22:1(9Z)) => CL(12:0/12:0/18:1(11Z)/22:1(9Z)) (the change is not specified)
11. CL(12:0/12:0/18:1(11Z)/22:1(9Z)) => 1-MLCL(0:0/16:0/16:0/16:0); catalyst: lipase Cldp1 (CENPK1137D_3078)
12. 1-MLCL(0:0/16:0/16:0/16:0) => 2-MLCL(16:0/16:0/16:0/0:0)
13. 2-MLCL(16:0/16:0/16:0/0:0) => 2-MLCL(16:0/16:0/16:0/0:0) (the change is not specified)
14. 2-MLCL(16:0/16:0/16:0/0:0) => CL(12:0/12:0/18:1(11Z)/22:1(9Z)); catalyst: transacylase Taz1p (CENPK1137D_1833)

## Proteins
Glycerol-3-phosphate O-acyltransferase 2 (GPT2, P36148); Glycerol-3-phosphate O-acyltransferase 1 (SCT1, P32784); acyl-CoA:lyso-phospholipid acyltransferase (ALE1, Q08548); Probable 1-acyl-sn-glycerol-3-phosphate acyltransferase (SLC1, P33333); Lipase 4 (TGL4, P36165); Lysophosphatidic acid:oleoyl-CoA acyltransferase 1 (LOA1, Q06508); Lipase 5 (TGL5, Q12043); CDP-diacylglycerol--glycerol-3-phosphate 3-phosphatidyltransferase (PGS1, P25578); Phosphatidate cytidylyltransferase, mitochondrial (TAM41, P53230); Phosphatidylglycerophosphatase GEP4, mitochondrial (GEP4, P38812); Protein UPS1, mitochondrial (UPS1, Q05776); Mitochondrial distribution and morphology protein 34 (MDM34, P53083); Phosphatidate cytidylyltransferase (CDS1, P38221); Mitochondrial distribution and morphology protein 35 (MDM35, O60200); Maintenance of mitochondrial morphology protein 1 (MMM1, P41800); Mitochondrial distribution and morphology protein 10 (MDM10, P18409); Mitochondrial distribution and morphology protein 12 (MDM12, Q92328); Cardiolipin synthase (CMP-forming) (CRD1, Q07560); lipase Cldp1 (CENPK1137D_3078, N1P9W4); transacylase Taz1p (CENPK1137D_1833, N1NWI7)

## Metabolites
(2E)-Hexadecenoyl-CoA; 1-MLCL(0:0/16:0/16:0/16:0); 1-palmitoylglycerol 3-phosphate; 2-MLCL(16:0/16:0/16:0/0:0); CDP-DG(12:0/12:0); CDP-DG(18:1(11Z)/22:1(9Z)); CL(12:0/12:0/18:1(11Z)/22:1(9Z)); Coenzyme A; Cytidine monophosphate; Cytidine triphosphate; Glycerol 3-phosphate; Glycerone phosphate; Hydrogen Ion; NADP; NADPH; PA(12:0/12:0); PG(12:0/12:0); PGP(12:0/12:0); Palmityl-CoA; Phosphate; Pyrophosphate; Water

Pathway: Cardiolipin Biosynthesis CL(12:0/12:0/18:1(11Z)/22:1(9Z)) (SMP0005227, PW006025)